Pathway: Fatty acid metabolism - Neomoorella humiferrea
KEGG pathway mhui01212
Organism: Neomoorella humiferrea (Prokaryotes > Bacteria > Clostridia > Neomoorella)
The steps and any description are KEGG's general ones. This genome's genes are matched to them by orthology.
Only part of this genome's gene assignments is listed here.
Class: Pathway map

Fatty acid biosynthesis, elongation (module M00083, complete in this genome)
1. Acetyl-[acyl-carrier protein] + Malonyl-[acyl-carrier protein] => Acetoacetyl-[acp]. Acetyl-[acyl-carrier protein] + Malonyl-[acyl-carrier protein] <=> Acetoacetyl-[acp] + CO2 + Acyl-carrier protein (R04355, EC 2.3.1.179). Catalysed by 3-oxoacyl-[acyl-carrier-protein] synthase II: fabF (MHLNE_09630).
2. Acetoacetyl-[acp] => (3R)-3-Hydroxybutanoyl-[acyl-carrier protein]. Reaction R04533.
3. (3R)-3-Hydroxybutanoyl-[acyl-carrier protein] => But-2-enoyl-[acyl-carrier protein]. (3R)-3-Hydroxybutanoyl-[acyl-carrier protein] <=> But-2-enoyl-[acyl-carrier protein] + H2O (R04428, EC 4.2.1.59). Catalysed by 3-hydroxyacyl-[acyl-carrier-protein] dehydratase: fabZ (MHLNE_02170).
4. But-2-enoyl-[acyl-carrier protein] => Butyryl-[acp]. Reaction R04429 or R04430.
5. Butyryl-[acp] + Malonyl-[acyl-carrier protein] => 3-Oxohexanoyl-[acp]. Butyryl-[acp] + Malonyl-[acyl-carrier protein] <=> 3-Oxohexanoyl-[acp] + CO2 + Acyl-carrier protein (R04952, EC 2.3.1.179). Catalysed by 3-oxoacyl-[acyl-carrier-protein] synthase II: fabF.
6. 3-Oxohexanoyl-[acp] => (3R)-3-Hydroxyhexanoyl-[acyl-carrier protein]. Reaction R04953.
7. (3R)-3-Hydroxyhexanoyl-[acyl-carrier protein] => trans-Hex-2-enoyl-[acp]. (3R)-3-Hydroxyhexanoyl-[acyl-carrier protein] <=> trans-Hex-2-enoyl-[acp] + H2O (R04954, EC 4.2.1.59). Catalysed by 3-hydroxyacyl-[acyl-carrier-protein] dehydratase: fabZ.
8. trans-Hex-2-enoyl-[acp] => Hexanoyl-[acp]. Reaction R04955 or R04956.
9. Hexanoyl-[acp] + Malonyl-[acyl-carrier protein] => 3-Oxooctanoyl-[acp]. Hexanoyl-[acp] + Malonyl-[acyl-carrier protein] <=> 3-Oxooctanoyl-[acp] + CO2 + Acyl-carrier protein (R04957, EC 2.3.1.179). Catalysed by 3-oxoacyl-[acyl-carrier-protein] synthase II: fabF.
10. 3-Oxooctanoyl-[acp] => (3R)-3-Hydroxyoctanoyl-[acyl-carrier protein]. Reaction R04536.
11. (3R)-3-Hydroxyoctanoyl-[acyl-carrier protein] => trans-Oct-2-enoyl-[acp]. (3R)-3-Hydroxyoctanoyl-[acyl-carrier protein] <=> trans-Oct-2-enoyl-[acp] + H2O (R04537, EC 4.2.1.59). Catalysed by 3-hydroxyacyl-[acyl-carrier-protein] dehydratase: fabZ.
12. trans-Oct-2-enoyl-[acp] => Octanoyl-[acp]. Reaction R04958 or R04959.
13. Octanoyl-[acp] + Malonyl-[acyl-carrier protein] => 3-Oxodecanoyl-[acp]. Octanoyl-[acp] + Malonyl-[acyl-carrier protein] <=> 3-Oxodecanoyl-[acp] + CO2 + Acyl-carrier protein (R04960, EC 2.3.1.179). Catalysed by 3-oxoacyl-[acyl-carrier-protein] synthase II: fabF.
14. 3-Oxodecanoyl-[acp] => (3R)-3-Hydroxydecanoyl-[acyl-carrier protein]. Reaction R04534.
15. (3R)-3-Hydroxydecanoyl-[acyl-carrier protein] => trans-Dec-2-enoyl-[acp]. (3R)-3-Hydroxydecanoyl-[acyl-carrier protein] <=> trans-Dec-2-enoyl-[acp] + H2O (R04535, EC 4.2.1.59). Catalysed by 3-hydroxyacyl-[acyl-carrier-protein] dehydratase: fabZ.
16. trans-Dec-2-enoyl-[acp] => Decanoyl-[acp]. Reaction R04961 or R04962.
17. Decanoyl-[acp] + Malonyl-[acyl-carrier protein] => 3-Oxododecanoyl-[acp]. Decanoyl-[acp] + Malonyl-[acyl-carrier protein] <=> 3-Oxododecanoyl-[acp] + CO2 + Acyl-carrier protein (R04963, EC 2.3.1.179). Catalysed by 3-oxoacyl-[acyl-carrier-protein] synthase II: fabF.
18. 3-Oxododecanoyl-[acp] => (3R)-3-Hydroxydodecanoyl-[acyl-carrier protein]. Reaction R04964.
19. (3R)-3-Hydroxydodecanoyl-[acyl-carrier protein] => trans-Dodec-2-enoyl-[acp]. (3R)-3-Hydroxydodecanoyl-[acyl-carrier protein] <=> trans-Dodec-2-enoyl-[acp] + H2O (R04965, EC 4.2.1.59). Catalysed by 3-hydroxyacyl-[acyl-carrier-protein] dehydratase: fabZ.
20. trans-Dodec-2-enoyl-[acp] => Dodecanoyl-[acyl-carrier protein]. Reaction R04724 or R04725.
21. Dodecanoyl-[acyl-carrier protein] + Malonyl-[acyl-carrier protein] => 3-Oxotetradecanoyl-[acp]. Dodecanoyl-[acyl-carrier protein] + Malonyl-[acyl-carrier protein] <=> 3-Oxotetradecanoyl-[acp] + CO2 + Acyl-carrier protein (R04726, EC 2.3.1.179). Catalysed by 3-oxoacyl-[acyl-carrier-protein] synthase II: fabF.
22. 3-Oxotetradecanoyl-[acp] => (3R)-3-Hydroxytetradecanoyl-[acyl-carrier protein]. Reaction R04566.
23. (3R)-3-Hydroxytetradecanoyl-[acyl-carrier protein] => trans-Tetradec-2-enoyl-[acp]. (3R)-3-Hydroxytetradecanoyl-[acyl-carrier protein] <=> trans-Tetradec-2-enoyl-[acp] + H2O (R04568, EC 4.2.1.59). Catalysed by 3-hydroxyacyl-[acyl-carrier-protein] dehydratase: fabZ.
24. trans-Tetradec-2-enoyl-[acp] => Tetradecanoyl-[acp]. Reaction R04966 or R04967.
25. Tetradecanoyl-[acp] + Malonyl-[acyl-carrier protein] => 3-Oxohexadecanoyl-[acp]. Tetradecanoyl-[acp] + Malonyl-[acyl-carrier protein] <=> 3-Oxohexadecanoyl-[acp] + CO2 + Acyl-carrier protein (R04968, EC 2.3.1.179). Catalysed by 3-oxoacyl-[acyl-carrier-protein] synthase II: fabF.
26. 3-Oxohexadecanoyl-[acp] => (3R)-3-Hydroxypalmitoyl-[acyl-carrier protein]. Reaction R04543.
27. (3R)-3-Hydroxypalmitoyl-[acyl-carrier protein] => trans-Hexadec-2-enoyl-[acp]. (3R)-3-Hydroxypalmitoyl-[acyl-carrier protein] <=> trans-Hexadec-2-enoyl-[acp] + H2O (R04544, EC 4.2.1.59). Catalysed by 3-hydroxyacyl-[acyl-carrier-protein] dehydratase: fabZ.
28. trans-Hexadec-2-enoyl-[acp] => Hexadecanoyl-[acp]. Reaction R04969 or R04970.

Fatty acid biosynthesis, initiation (module M00082, partly present)
1. Acetyl-CoA => Malonyl-CoA. ATP + Acetyl-CoA + HCO3- <=> ADP + Orthophosphate + Malonyl-CoA (R00742, EC 6.4.1.2). Catalysed by acetyl-CoA carboxylase, biotin carboxylase subunit: accC (MHLNE_15300).
2. Malonyl-CoA => Malonyl-[acyl-carrier protein]. Malonyl-CoA + Acyl-carrier protein <=> CoA + Malonyl-[acyl-carrier protein] (R01626, EC 2.3.1.39). Catalysed by [acyl-carrier-protein] S-malonyltransferase: fabD (MHLNE_09600).
3. From the substrate of step 1: Acetyl-CoA => Acetyl-[acyl-carrier protein]. Reaction R01624.
4. Acetyl-[acyl-carrier protein] + Malonyl-[acyl-carrier protein] => Acetoacetyl-[acp]. Reaction R04355 (fabF), as in step 1 of module M00083.
  Alternative to steps 3-4: Acetyl-CoA + Malonyl-[acyl-carrier protein] => Acetoacetyl-[acp]. Acetyl-CoA + Malonyl-[acyl-carrier protein] <=> Acetoacetyl-[acp] + CoA + CO2 (R10707, EC 2.3.1.180). Catalysed by 3-oxoacyl-[acyl-carrier-protein] synthase III: fabHA (MHLNE_09580).

Further reactions
  Hexadecanoic acid => Palmitoyl-CoA. ATP + Hexadecanoic acid + CoA <=> AMP + Palmitoyl-CoA + Diphosphate (R01280, EC 6.2.1.3). Catalysed by long-chain-fatty-acid---CoA ligase: lcfB (MHLNE_04760).
  Hexadecanoyl-[acp] => 3-Oxostearoyl-[acp]. Hexadecanoyl-[acp] + Malonyl-[acyl-carrier protein] <=> 3-Oxostearoyl-[acp] + Acyl-carrier protein + CO2 (R07762, EC 2.3.1.179). Catalysed by 3-oxoacyl-[acyl-carrier-protein] synthase II: fabF.
  (3R)-3-Hydroxyoctadecanoyl-[acyl-carrier protein] => (2E)-Octadecenoyl-[acp]. (3R)-3-Hydroxyoctadecanoyl-[acyl-carrier protein] <=> (2E)-Octadecenoyl-[acp] + H2O (R07764, EC 2.3.1.-, 4.2.1.-). Catalysed by 3-hydroxyacyl-[acyl-carrier-protein] dehydratase: fabZ.

Modules complete in this genome
  beta-Oxidation, acyl-CoA synthesis (M00086)
  Fatty acid biosynthesis, elongation (M00083)
